# Oxidative phosphorylation - Listeria monocytogenes SLCC2378 (serotype 4e)
KEGG pathway lmoo00190
Organism: Listeria monocytogenes SLCC2378 (serotype 4e) (Prokaryotes > Bacteria > Bacilli > Listeria)
Genes are placed on KEGG's reference pathway by orthology. The organism may not use every step.
Class: Metabolism > Energy metabolism

Genes
  LMOSLCC2378_2395: pyridine nucleotide-disulphide oxidoreductase family protein [K03885; EC 1.6.5.9]
  LMOSLCC2378_2641: oxidoreductase, pyridine nucleotide-disulfide family [K03885; EC 1.6.5.9]
  ctaB (LMOSLCC2378_2081): protoheme IX farnesyltransferase [K02257; EC 2.5.1.141]
  ctaA (LMOSLCC2378_2082): cytochrome aa3 assembly protein [K02259; EC 1.17.99.9]
  qoxD (LMOSLCC2378_0019): quinol oxidase AA3, subunit IV [K02829; EC 7.1.1.5]
  qoxC (LMOSLCC2378_0018): quinol oxidase AA3, subunit III [K02828; EC 7.1.1.5]
  qoxB (LMOSLCC2378_0017): quinol oxidase AA3, subunit I [K02827; EC 7.1.1.5]
  qoxA (LMOSLCC2378_0016): quinol oxidase AA3, subunit II [K02826; EC 7.1.1.5]
  cydA (LMOSLCC2378_2727): cytochrome d ubiquinol oxidase, subunit I [K00425; EC 7.1.1.7]
  cydB (LMOSLCC2378_2726): cytochrome d ubiquinol oxidase, subunit II [K00426; EC 7.1.1.7]
  LMOSLCC2378_0107: ATP synthase F1, alpha subunit [K02111; EC 7.1.2.2, 7.2.2.1]
  atpA (LMOSLCC2378_2535): ATP synthase F1, alpha subunit [K02111; EC 7.1.2.2, 7.2.2.1]
  LMOSLCC2378_0109: ATP synthase F1, beta subunit [K02112; EC 7.1.2.2, 7.2.2.1]
  atpD (LMOSLCC2378_2533): ATP synthase F1, beta subunit [K02112; EC 7.1.2.2, 7.2.2.1]
  LMOSLCC2378_0108: putative ATP synthase F1, gamma subunit [K02115]
  atpG (LMOSLCC2378_2534): ATP synthase F1, gamma subunit [K02115]
  LMOSLCC2378_0106: putative ATP synthase F1, delta subunit [K02113]
  atpH (LMOSLCC2378_2536): ATP synthase F1, delta subunit [K02113]
  LMOSLCC2378_0110: putative ATP synthase F1, epsilon subunit [K02114]
  atpC (LMOSLCC2378_2532): ATP synthase F1, epsilon subunit [K02114]
  atpB (LMOSLCC2378_2539): ATP synthase F0, A subunit [K02108]
  atpF (LMOSLCC2378_2537): ATP synthase F0, B subunit [K02109]
  LMOSLCC2378_0105: ATP synthase F0, C subunit family protein [K02110]
  atpE (LMOSLCC2378_2538): ATP synthase F0, C subunit [K02110]
  ppaC (LMOSLCC2378_1464): inorganic pyrophosphatase, manganese-dependent [K15986; EC 3.6.1.1]
  hprP (LMOSLCC2378_2484): pyrophosphatase [K06019; EC 3.6.1.1]

Compounds on the reference map, across all species
H2O; ATP; NAD+; NADH; Oxygen; ADP; Orthophosphate; Diphosphate; Succinate; H+; Fumarate; Triphosphate

Modules complete in this genome
  Cytochrome aa3-600 menaquinol oxidase (M00416)
  F-type ATPase, prokaryotes and chloroplasts (M00157)
